Lactobacillus salivarius strain JCM 1047 (Tjmoutinho/Lactobacillus): Atrazine degradation
Organism: Ligilactobacillus salivarius
4 reactions and 3 genes.
The model file names no subsystems; reactions are grouped by the subsystem or pathway that their identifiers have in BiGG, VMH, KEGG or MetaCyc, so a group may be only a fragment of its pathway.

- H2O + H+ + Cyromazine <=> NH3 + N-Cyclopropylammeline in the cytosol. rxn04779 (EC 3.5.4.-), encoded by 1624__SBML_DOT2SBML_DOT__peg_._467.
- H2O + H+ + N-Cyclopropylammeline <=> NH3 + N-Cyclopropylammelide in the cytosol. rxn04780 (EC 3.5.4.-), encoded by 1624__SBML_DOT2SBML_DOT__peg_._467.
- H2O + H+ + N-Cyclopropylammelide <=> Cyanuric acid + Cyclopropylamine in the cytosol. rxn04781 (EC 3.5.4.-), encoded by 1624__SBML_DOT2SBML_DOT__peg_._467.
- H2O + Biuret <=> NH3 + Allophanate in the cytosol. biuret amidohydrolase (EC 3.5.1.84), encoded by 1624__SBML_DOT2SBML_DOT__peg_._436 or 1624__SBML_DOT2SBML_DOT__peg_._79.

Genes: 1624__SBML_DOT2SBML_DOT__peg_._467, 1624__SBML_DOT2SBML_DOT__peg_._436, 1624__SBML_DOT2SBML_DOT__peg_._79